Reactions with no subsystem in an organism or community that the file does not name (part 7 of 9)
Subsystem of tan_GC (nadinetoepfer/mmon-gcm), a genome-scale metabolic model of an organism or community that the file does not name. It holds 1452 reactions and 930 genes.

reaction | equation | compartment | EC | gene rule | PMID
MALTODEXGLUCOSID-RXN:NIL | STARCH + H2O -> GLC | p1_Close | - | SOLYC05G009470.2 or SOLYC04G049070.2 or SOLYC05G015220.2 or SOLYC08G075530.2 or SOLYC04G007160.1 or SOLYC04G009630.2 or SOLYC05G015250.2 or SOLYC02G069670.2 or SOLYC04G007150.2 or SOLYC03G094020.2 | -
GLUCOKIN-RXN:Glucokinase | GLC + 0.1 aATP + 0.9 ATP -> 0.9 H+ + 0.8 ADP + 0.2 aADP + GLC-6-P | p1_Close | - | SOLYC12G008510.1 or SOLYC11G065220.1 or SOLYC03G121070.2 or SOLYC02G091830.2 or SOLYC06G066440.2 or SOLYC04G081400.2 | -
PHOSPHOGLUCMUT-RXN:|Phosphoglucomutase| | GLC-1-P <-> GLC-6-P | p1_Close | - | SOLYC08G077270.2 or SOLYC04G005030.2 or SOLYC04G045340.2 or SOLYC05G026490.2 or SOLYC03G006870.2 | -
GLU6PDEHYDROG-RXN:Glucose-6-phosphate 1-dehydrogenase | NADP + GLC-6-P -> D-6-P-GLUCONO-DELTA-LACTONE + H+ + NADPH | p1_Close | - | SOLYC07G045540.2 or SOLYC01G100950.2 or SOLYC02G093830.2 or SOLYC01G100960.2 or SOLYC05G015950.2 | -
6PGLUCONOLACT-RXN:NIL | D-6-P-GLUCONO-DELTA-LACTONE + H2O -> H+ + CPD-2961 | p1_Close | - | SOLYC01G010250.2 or SOLYC05G012110.2 or SOLYC06G053200.2 or SOLYC07G066270.2 or SOLYC03G082580.2 | -
6PGLUCONDEHYDROG-RXN:Phosphogluconate dehydrogenase (decarboxylating) | CPD-2961 + NADP -> RIBULOSE-5P + CARBON-DIOXIDE + NADPH | p1_Close | - | SOLYC05G010260.2 or SOLYC12G040570.1 or SOLYC01G099240.2 or SOLYC12G040580.1 or SOLYC01G081510.2 or SOLYC02G022930.2 or SOLYC12G056120.1 or SOLYC04G005160.1 | -
RXN-1827:NIL | H2O + 2 STARCH -> MALTOSE | p1_Close | - | SOLYC08G077530.2 or SOLYC07G052690.2 or SOLYC01G094580.2 or SOLYC01G067660.2 or SOLYC08G082810.2 or SOLYC08G005780.2 or SOLYC09G091030.2 or SOLYC08G007130.2 | -
RXN-2141:NIL | MALTOSE + H2O -> 2 GLC | p1_Close | - | SOLYC05G009470.2 or SOLYC04G049070.2 or SOLYC05G015220.2 or SOLYC08G075530.2 or SOLYC04G007160.1 or SOLYC04G009630.2 or SOLYC02G069670.2 or SOLYC04G007150.2 or SOLYC03G094020.2 | -
RXN-1826:starch phosphorylase | STARCH + Pi -> GLC-1-P | p1_Close | - | SOLYC09G031970.2 or SOLYC03G065340.2 or SOLYC02G077680.2 or SOLYC05G012510.2 | -
GLY3KIN-RXN:Glycerate kinase | GLYCERATE + 0.1 aATP + 0.9 ATP -> G3P + 0.2 aADP + 0.8 ADP + 0.9 H+ | p1_Close | - | SOLYC03G120430.2 | -
SULFATE-ADENYLYLTRANS-RXN:Sulfate adenylyltransferase | SULFATE + 0.45 H+ + 0.1 aATP + 0.9 ATP -> 0.55 PPI + APS + 0.45 bPPI | p1_Close | - | SOLYC04G076870.2 or SOLYC03G005250.2 or SOLYC03G005260.2 or SOLYC09G082860.2 | -
ASPARTATEKIN-RXN:Aspartate kinase | L-ASPARTATE + 0.1 H+ + 0.1 aATP + 0.9 ATP -> 0.8 ADP + 0.2 aADP + L-BETA-ASPARTYL-P | p1_Close | - | SOLYC11G040380.1 or SOLYC01G005240.2 or SOLYC11G040390.1 or SOLYC11G072010.1 or SOLYC06G064550.2 | -
ASPARTATE-SEMIALDEHYDE-DEHYDROGENASE-RXN:Aspartate-semialdehyde dehydrogenase | L-BETA-ASPARTYL-P + H+ + NADPH -> NADP + Pi + L-ASPARTATE-SEMIALDEHYDE | p1_Close | - | SOLYC01G005250.2 | -
HOMOSERDEHYDROG-RXN:Homoserine dehydrogenase | L-ASPARTATE-SEMIALDEHYDE + NADPH + H+ -> NADP + HOMO-SER | p1_Close | - | SOLYC11G040380.1 or SOLYC11G040390.1 or SOLYC03G114340.2 or SOLYC11G072010.1 or SOLYC06G064550.2 | -
HOMOSERDEHYDROG-RXN:Homoserine dehydrogenase | NADH + L-ASPARTATE-SEMIALDEHYDE + H+ -> HOMO-SER + NAD | p1_Close | - | SOLYC11G040380.1 or SOLYC11G040390.1 or SOLYC03G114340.2 or SOLYC11G072010.1 or SOLYC06G064550.2 | -
Protein Translocation c | 0.50575 aATP + 0.93925 ATP + 1.445 H2O -> 0.4335 aPi + 0.7225 ADP + 1.0115 Pi + Protein tranlocation cost + 0.7225 aADP + 0.79475 H+ | c1_Close | - | - | -
LYSINE--TRNA-LIGASE-RXN:Lysine--tRNA ligase | LYS_tRNAs + 0.65 ATP + 0.35 aATP + LYS + H+ -> Charged LYS tRNAs + 0.35 aPPI + 0.65 PPI + AMP | c1_Close | - | SOLYC06G050400.1 or SOLYC11G020030.1 or SOLYC06G073330.2 or SOLYC12G044690.1 or SOLYC10G076610.1 or SOLYC07G019620.1 or SOLYC01G005540.2 | -
ISOLEUCINE--TRNA-LIGASE-RXN:Isoleucine--tRNA ligase | ILE_tRNAs + 0.35 aATP + ILE + 0.65 ATP + H+ -> Charged ILE tRNAs + 0.35 aPPI + 0.65 PPI + AMP | c1_Close | - | SOLYC11G012140.1 or SOLYC01G080810.2 | -
Protein Processing c | 0.1071 aATP + 0.1989 ATP + 0.306 H2O -> 0.0918 aPi + 0.153 ADP + 0.2142 Pi + Protein processing cost + 0.153 aADP + 0.1683 H+ | c1_Close | - | - | -
GLYCINE--TRNA-LIGASE-RXN:Glycine--tRNA ligase | GLY_tRNAs + 0.35 aATP + GLY + 0.65 ATP + H+ -> 0.35 aPPI + Charged GLY tRNAs + 0.65 PPI + AMP | c1_Close | - | SOLYC03G118170.2 or SOLYC11G039830.1 or SOLYC01G090200.2 | -
LEUCINE--TRNA-LIGASE-RXN:Leucine--tRNA ligase | 0.35 aATP + 0.65 ATP + LEU + H+ + LEU_tRNAs -> 0.65 PPI + 0.35 aPPI + Charged LEU tRNAs + AMP | c1_Close | - | SOLYC02G080990.1 or SOLYC02G065300.1 or SOLYC02G069140.1 or SOLYC02G080980.2 or SOLYC02G081000.1 | -
ASPARAGINE--TRNA-LIGASE-RXN:Asparagine--tRNA ligase | ASN_tRNAs + 0.35 aATP + 0.65 ATP + H+ + ASN -> Charged ASN tRNAs + 0.35 aPPI + 0.65 PPI + AMP | c1_Close | - | SOLYC03G019940.2 or SOLYC10G080710.1 or SOLYC09G057950.2 | -
PROTON ATPase c | 0.35 aATP [c1_Close] + 0.65 ATP [c1_Close] + H2O [c1_Close] + 0.45 H+ [c1_Close] -> 0.3 aPi [c1_Close] + 0.5 ADP [c1_Close] + 0.7 Pi [c1_Close] + 0.5 aADP [c1_Close] + H+ [e1_Close] | several | - | - | -
ATPase_tx | 0.35 aATP + 0.65 ATP + H2O -> 0.3 aPi + 0.5 ADP + 0.7 Pi + 0.5 aADP + 0.55 H+ | c1_Close | - | - | -
ASNSYNA-RXN:Aspartate--ammonia ligase | 0.35 aATP + 0.65 ATP + AMMONIUM + L-ASPARTATE -> 0.35 aPPI + 0.65 PPI + H+ + AMP + ASN | c1_Close | - | SOLYC09G082780.2 or SOLYC04G055210.2 or SOLYC05G012200.2 or SOLYC01G079880.2 or SOLYC06G054370.1 | -
ATP-CITRATE-PRO-S--LYASE-RXN:ATP-citrate (pro-S-)-lyase | 0.35 aATP + 0.65 ATP + CIT + CO-A + 0.45 H+ -> ACETYL-COA + 0.5 ADP + 0.7 Pi + OXALACETIC_ACID + 0.5 aADP + 0.3 aPi | c1_Close | - | SOLYC04G039670.2 or SOLYC01G101040.2 or SOLYC05G005160.2 or SOLYC01G059880.2 or SOLYC12G099260.1 | -
SERINE-O-ACETTRAN-RXN:Serine O-acetyltransferase | SER + ACETYL-COA -> ACETYLSERINE + CO-A | c1_Close | - | SOLYC12G008780.1 or SOLYC02G082850.2 or SOLYC07G065340.1 or SOLYC10G006040.1 | -
ACSERLY-RXN:Cysteine synthase | ACETYLSERINE + 0.15 bHS + 0.85 HS -> ACET + CYS + 0.15 H+ | c1_Close | - | SOLYC08G014340.2 or SOLYC10G012370.2 or SOLYC01G097930.2 or SOLYC01G097940.1 or SOLYC01G097920.2 or SOLYC07G065470.2 or SOLYC01G097950.2 or SOLYC04G058120.1 or SOLYC01G094790.2 or SOLYC09G082060.2 | -
ASPARTATE--TRNA-LIGASE-RXN:Aspartate--tRNA ligase | ASP_tRNAs + 0.35 aATP + 0.65 ATP + L-ASPARTATE + H+ -> Charged ASP tRNAs + 0.35 aPPI + 0.65 PPI + AMP | c1_Close | - | SOLYC05G056250.2 or SOLYC01G106740.2 | -
PROTONATP rev vc | 0.35 aATP [c1_Close] + 0.65 ATP [c1_Close] + 1.45 H+ [c1_Close] + H2O [c1_Close] -> 0.3 aPi [c1_Close] + 0.5 ADP [c1_Close] + 0.7 Pi [c1_Close] + 0.5 aADP [c1_Close] + 2 H+ [v1_Close] | several | - | - | -
HISTIDINE--TRNA-LIGASE-RXN:Histidine--tRNA ligase | 0.35 aATP + 0.65 ATP + H+ + HIS + HIS_tRNAs -> 0.65 PPI + Charged HIS tRNAs + 0.35 aPPI + AMP | c1_Close | - | SOLYC11G044960.1 or SOLYC03G119280.2 or SOLYC01G102800.2 | -
SERINE--TRNA-LIGASE-RXN:Serine--tRNA ligase | SER_tRNAs + 0.35 aATP + SER + 0.65 ATP + H+ -> Charged SER tRNAs + 0.65 PPI + AMP + 0.35 aPPI | c1_Close | - | SOLYC01G098880.2 or SOLYC04G079870.1 or SOLYC04G074590.2 or SOLYC04G074630.2 | -
TYROSINE--TRNA-LIGASE-RXN:Tyrosine--tRNA ligase | TYR + 0.35 aATP + 0.65 ATP + TYR_tRNAs + H+ -> 0.65 PPI + 0.35 aPPI + AMP + Charged TYR tRNAs | c1_Close | - | SOLYC07G008530.1 or SOLYC01G109360.2 | -
GLURS-RXN:Glutamate--tRNA ligase | GLT_tRNAs + 0.35 aATP + 0.65 ATP + H+ + GLT -> Charged GLT tRNAs + 0.35 aPPI + AMP + 0.65 PPI | c1_Close | - | SOLYC01G102410.2 or SOLYC01G096870.2 or SOLYC06G068320.2 or SOLYC01G112290.2 or SOLYC03G117330.2 | -
METHIONINE--TRNA-LIGASE-RXN:Methionine--tRNA ligase | 0.35 aATP + MET + MET_tRNAs + 0.65 ATP + H+ -> 0.35 aPPI + Charged MET tRNAs + AMP + 0.65 PPI | c1_Close | - | SOLYC08G015960.2 or SOLYC05G054600.2 or SOLYC07G008950.2 or SOLYC06G048610.2 | -
PHENYLALANINE--TRNA-LIGASE-RXN:Phenylalanine--tRNA ligase | PHE_tRNAs + 0.65 ATP + 0.35 aATP + PHE + H+ -> Charged PHE tRNAs + 0.65 PPI + 0.35 aPPI + AMP | c1_Close | - | SOLYC05G056260.2 or SOLYC02G061620.1 or SOLYC01G008310.2 or SOLYC10G007060.2 or SOLYC01G081220.1 or SOLYC02G090860.2 | -
ALANINE--TRNA-LIGASE-RXN:Alanine--tRNA ligase | 0.35 aATP + ALA_tRNAs + L-ALPHA-ALANINE + 0.65 ATP + H+ -> 0.35 aPPI + Charged ALA tRNAs + AMP + 0.65 PPI | c1_Close | - | SOLYC03G097290.2 or SOLYC01G111990.2 | -
ARGSUCCINSYN-RXN:argininosuccinate synthetase | L-CITRULLINE + 0.35 aATP + 0.65 ATP + L-ASPARTATE -> 0.35 aPPI + L-ARGININO-SUCCINATE + AMP + 0.65 PPI + H+ | c1_Close | - | SOLYC05G012270.2 | -
ARGSUCCINLYA-RXN:Argininosuccinate lyase | L-ARGININO-SUCCINATE -> ARG + FUM | c1_Close | - | SOLYC04G076320.2 | -
ARGININE--TRNA-LIGASE-RXN:Arginine--tRNA ligase | 0.35 aATP + 0.65 ATP + H+ + ARG_tRNAs + ARG -> 0.65 PPI + Charged ARG tRNAs + 0.35 aPPI + AMP | c1_Close | - | SOLYC12G008570.1 | -
FUMHYDR-RXN:Fumarate hydratase | FUM + H2O <-> MAL | c1_Close | - | SOLYC06G009820.2 or SOLYC06G009830.2 or SOLYC06G009840.2 or SOLYC09G075450.2 | -
MALIC-NADP-RXN:Malate dehydrogenase (oxaloacetate decarboxylating) (NADP+) | NADP + MAL -> PYRUVATE + CARBON-DIOXIDE + NADPH | c1_Close | - | SOLYC12G044600.2 or SOLYC12G008430.1 or SOLYC08G066290.2 or SOLYC08G066360.2 or SOLYC05G050120.2 or SOLYC03G120990.2 | -
ALANINE-AMINOTRANSFERASE-RXN:Alanine aminotransferase | L-ALPHA-ALANINE + 2-KETOGLUTARATE <-> PYRUVATE + GLT | c1_Close | - | SOLYC03G123610.2 or SOLYC01G017610.1 or SOLYC05G031600.1 or SOLYC01G007940.2 or SOLYC06G063090.2 or SOLYC03G123600.2 or SOLYC11G071280.1 or SOLYC05G013380.2 | -
GLUTDECARBOX-RXN:Glutamate decarboxylase | H+ + GLT -> CARBON-DIOXIDE + 4-AMINO-BUTYRATE | c1_Close | - | SOLYC01G005000.2 or SOLYC04G025530.2 or SOLYC03G098240.2 or SOLYC11G011920.1 or SOLYC05G054050.2 | -
THREONINE--TRNA-LIGASE-RXN:Threonine--tRNA ligase | 0.35 aATP + THR_tRNAs + THR + 0.65 ATP + H+ -> 0.35 aPPI + 0.65 PPI + Charged THR tRNAs + AMP | c1_Close | - | SOLYC07G064750.1 or SOLYC07G048080.2 or SOLYC08G074550.2 or SOLYC05G005800.2 | -
NADH-KINASE-RXN:NIL | 0.35 aATP + NADH + 0.65 ATP -> 0.5 ADP + NADPH + 0.5 aADP + 0.85 H+ | c1_Close | - | SOLYC06G060060.2 or SOLYC07G062150.2 or SOLYC01G008560.2 or SOLYC00G017910.1 | -
Protein Polymerisation c | 1.3 GTP + 0.7 aGTP + 2 H2O -> aGDP + Protein polymerisation cost + 1.4 Pi + GDP + 1.1 H+ + 0.6 aPi | c1_Close | - | - | -
RXN-9104:NIL | UDP-D-XYLOSE -> 0.5 aUDP + 0.5 UDP + XYLAN + 0.5 H+ | c1_Close | - | SOLYC09G007420.2 or SOLYC07G054440.2 or SOLYC01G067930.2 or SOLYC02G081890.2 | -
ISOCIT-CLEAV-RXN:Isocitrate lyase | THREO-DS-ISO-CITRATE -> GLYOX + SUC | x1_Close | - | SOLYC05G056270.2 or SOLYC07G052480.2 | -
GLYCINE-AMINOTRANSFERASE-RXN:Glycine aminotransferase | GLYOX + GLT <-> GLY + 2-KETOGLUTARATE | x1_Close | - | SOLYC12G099930.1 or SOLYC01G007940.2 or SOLYC05G013380.2 | -
ALANINE-AMINOTRANSFERASE-RXN:Alanine aminotransferase | 2-KETOGLUTARATE + L-ALPHA-ALANINE <-> GLT + PYRUVATE | x1_Close | - | SOLYC03G123610.2 or SOLYC01G017610.1 or SOLYC05G031600.1 or SOLYC01G007940.2 or SOLYC06G063090.2 or SOLYC03G123600.2 or SOLYC11G071280.1 or SOLYC05G013380.2 | -
ASPAMINOTRANS-RXN:Aspartate aminotransferase | 2-KETOGLUTARATE + L-ASPARTATE <-> OXALACETIC_ACID + GLT | x1_Close | - | SOLYC10G075170.1 or SOLYC04G054710.2 or SOLYC08G079750.2 or SOLYC07G055210.2 or SOLYC03G007070.2 or SOLYC11G044840.1 or SOLYC03G120450.2 or SOLYC08G041870.2 or SOLYC08G068330.2 or SOLYC07G032740.2 | -
CITSYN-RXN:Citrate (si)-synthase | OXALACETIC_ACID + ACETYL-COA + H2O -> CIT + CO-A + H+ | x1_Close | - | SOLYC01G073740.2 or SOLYC10G045320.1 or SOLYC12G011000.1 or SOLYC07G055840.2 | -
ACETATE--COA-LIGASE-RXN:acetate--CoA ligase | ACET + 0.35 aATP + 0.65 ATP + CO-A -> AMP + 0.35 aPPI + 0.65 PPI + ACETYL-COA | x1_Close | - | SOLYC12G044290.1 or SOLYC07G017860.2 or SOLYC02G094640.2 or SOLYC12G099360.1 or SOLYC12G038400.1 or SOLYC01G060180.2 or SOLYC12G100340.1 or SOLYC03G114460.2 | -
MALSYN-RXN:NIL | H2O + GLYOX + ACETYL-COA -> MAL + CO-A + H+ | x1_Close | - | SOLYC03G111120.2 or SOLYC03G111140.2 or SOLYC03G111130.1 | -
MALATE-DEH-RXN:Malate dehydrogenase | NAD + MAL <-> NADH + OXALACETIC_ACID + H+ | x1_Close | - | SOLYC01G106480.2 or SOLYC11G007990.1 or SOLYC03G071590.2 or SOLYC01G090710.2 or SOLYC12G014180.1 or SOLYC09G090140.2 or SOLYC09G091070.1 or SOLYC03G115990.1 or SOLYC07G062650.2 or SOLYC02G063490.2 | -
INORGPYROPHOSPHAT-RXN:Inorganic pyrophosphatase | 0.35 aPPI + 0.65 PPI + H2O -> 1.4 Pi + 0.6 aPi + 0.75 H+ | x1_Close | - | SOLYC08G083370.2 or SOLYC03G121420.2 or SOLYC00G112810.1 or SOLYC04G071880.2 or SOLYC06G068240.2 or SOLYC01G100390.2 or SOLYC09G010380.2 or SOLYC02G085050.2 or SOLYC02G069550.1 or SOLYC01G106430.2 or SOLYC06G062540.2 or SOLYC12G009840.1 or SOLYC03G117480.2 or SOLYC10G047950.1 or SOLYC06G062550.2 or SOLYC06G062560.1 or SOLYC12G055830.1 or SOLYC07G021710.2 or SOLYC07G007600.2 or SOLYC03G121430.1 or SOLYC08G013680.2 | -
ALANINE--GLYOXYLATE-AMINOTRANSFERASE-RXN:Alanine--glyoxylate aminotransferase | GLYOX + L-ALPHA-ALANINE -> GLY + PYRUVATE | x1_Close | - | SOLYC12G099930.1 or SOLYC08G014610.2 or SOLYC04G054310.2 or SOLYC10G076250.1 | -
SERINE-GLYOXYLATE-AMINOTRANSFERASE-RXN:Serine--glyoxylate aminotransferase | GLYOX + SER -> OH-PYR + GLY | x1_Close | - | SOLYC12G099930.1 | -
HYDROXYPYRUVATE REDUCTASE RXN NAD x | OH-PYR + H+ + NADH -> NAD + GLYCERATE | x1_Close | - | - | -
ACONITATEDEHYDR-RXN:Aconitate hydratase | CIT <-> H2O + CIS-ACONITATE | c1_Close | - | SOLYC07G052350.2 or SOLYC12G005860.1 | -
ACONITATEHYDR-RXN:NIL | CIS-ACONITATE + H2O <-> THREO-DS-ISO-CITRATE | c1_Close | - | SOLYC07G052350.2 or SOLYC12G005860.1 | -
GLYOHMETRANS-RXN:NIL | THF + SER <-> GLY + METHYLENE-THF + H2O | m1_Close | - | SOLYC12G095930.1 or SOLYC12G098490.1 or SOLYC05G053810.2 or SOLYC04G076790.2 or SOLYC01G104000.2 or SOLYC08G065490.2 or SOLYC02G091560.2 | -
GCVMULTI-RXN:NIL | NAD + THF + GLY -> AMMONIUM + NADH + CARBON-DIOXIDE + METHYLENE-THF | m1_Close | - | - | -
THREONINE-ALDOLASE-RXN:Threonine aldolase | THR -> ACETALD + GLY | c1_Close | - | SOLYC04G009960.2 | -
ALCOHOL-DEHYDROG-RXN:NIL | NAD + ETOH <-> ACETALD + NADH + H+ | c1_Close | - | SOLYC10G009520.2 or SOLYC05G051010.2 or SOLYC01G008550.2 or SOLYC04G064710.2 or SOLYC04G074530.2 or SOLYC05G056540.2 or SOLYC01G008540.2 or SOLYC07G045080.2 or SOLYC02G089770.2 or SOLYC11G071290.1 or SOLYC11G030720.1 or SOLYC04G082780.2 or SOLYC03G044200.2 or SOLYC08G083280.2 or SOLYC00G014980.1 or SOLYC03G097170.2 or SOLYC06G059740.2 or SOLYC01G008530.2 or SOLYC04G082180.2 or SOLYC06G083480.2 or SOLYC06G072160.2 or SOLYC12G094500.1 or SOLYC09G091700.2 or SOLYC01G087640.2 or SOLYC08G005120.2 or SOLYC04G074540.2 or SOLYC04G082170.2 or SOLYC09G064370.2 | -
RXN66-3:NIL | NAD + H2O + ACETALD -> NADH + 2 H+ + ACET | c1_Close | - | SOLYC06G060250.2 or SOLYC02G084640.2 or SOLYC01G011510.2 or SOLYC01G012760.1 or SOLYC05G005700.2 or SOLYC02G086970.2 or SOLYC01G012700.2 or SOLYC12G099290.1 or SOLYC01G013900.2 or SOLYC01G013890.1 or SOLYC03G114150.2 or SOLYC12G007030.1 or SOLYC08G068190.2 or SOLYC03G122310.2 or SOLYC03G113800.2 | -
GLYOHMETRANS-RXN:NIL | THF + SER <-> METHYLENE-THF + GLY + H2O | c1_Close | - | SOLYC12G095930.1 or SOLYC12G098490.1 or SOLYC05G053810.2 or SOLYC04G076790.2 or SOLYC01G104000.2 or SOLYC08G065490.2 or SOLYC02G091560.2 | -
1.5.1.20-RXN:Methylenetetrahydrofolate reductase (NADPH) | METHYLENE-THF + NADH + H+ -> 5-METHYL-THF + NAD | c1_Close | - | SOLYC11G008870.1 or SOLYC05G055730.2 | -
HOMOCYSMETB12-RXN:5-methyltetrahydrofolate--homocysteine S-methyltransferase | HOMO-CYS + 5-METHYL-THF -> THF + MET | c1_Close | - | SOLYC01G009180.2 or SOLYC10G081510.1 | -
METHYLENETHFDEHYDROG-NADP-RXN:Methylenetetrahydrofolate dehydrogenase (NADP+) | METHYLENE-THF + NADP -> 5-10-METHENYL-THF + NADPH | c1_Close | - | SOLYC10G080970.1 or SOLYC08G048240.2 or SOLYC01G094280.2 | -
METHENYLTHFCYCLOHYDRO-RXN:Methenyltetrahydrofolate cyclohydrolase | 5-10-METHENYL-THF + H2O -> 10-FORMYL-THF + H+ | c1_Close | - | SOLYC10G080970.1 or SOLYC08G048240.2 or SOLYC01G094280.2 | -
NITRATE-REDUCTASE-NADH-RXN:NIL | NADH + NITRATE + H+ -> NITRITE + NAD + H2O | c1_Close | - | SOLYC11G013810.1 | -
SPONTPRO-RXN:NIL | L-GLUTAMATE-GAMMA-SEMIALDEHYDE_c <-> L-DELTA1-PYRROLINE-5-CARBOXYLATE_c | p1_Close | - | - | -
NADPHoxm_tx | 0.5 OXYGEN-MOLECULE + H+ + NADPH -> H2O + NADP | m1_Close | - | - | -
1.2.1.2-RXN:NIL | FORMATE + NAD -> CARBON-DIOXIDE + NADH | m1_Close | - | SOLYC02G086880.2 | -
RXN-6884:NIL | OXYGEN-MOLECULE + 4 Reduced_Ferroproteins + 4 H+ -> 2 H2O + 4 Oxidized_Ferroproteins | m1_Close | - | - | -
RXN-1781 | SUCROSE -> GLC + FRUCTAN | v1_Close | - | - | -
RXN-1841:NIL | H2O + FRUCTAN -> FRU | v1_Close | - | SOLYC06G064620.2 | -
PRAISOM-RXN:Phosphoribosylanthranilate isomerase | N-5-PHOSPHORIBOSYL-ANTHRANILATE -> CARBOXYPHENYLAMINO-DEOXYRIBULOSE-P | p1_Close | - | SOLYC06G051410.2 or SOLYC02G076760.2 | -
IGPSYN-RXN:NIL | CARBOXYPHENYLAMINO-DEOXYRIBULOSE-P + H+ -> INDOLE-3-GLYCEROL-P + CARBON-DIOXIDE + H2O | p1_Close | - | SOLYC03G111850.2 | -
RXN66-3:NIL | NAD + ACETALD + H2O -> ACET + 2 H+ + NADH | m1_Close | - | SOLYC06G060250.2 or SOLYC02G084640.2 or SOLYC01G011510.2 or SOLYC01G012760.1 or SOLYC05G005700.2 or SOLYC02G086970.2 or SOLYC01G012700.2 or SOLYC12G099290.1 or SOLYC01G013900.2 or SOLYC01G013890.1 or SOLYC03G114150.2 or SOLYC12G007030.1 or SOLYC08G068190.2 or SOLYC03G122310.2 or SOLYC03G113800.2 | -
Biomass_tx | 0.237379 pPHE + 0.364526 pSER + 0.312042 pVAL + 0.58 Mg + 0.29439 pGLU + 0.108684 pMET + 0.206566 pTHR + 0.244231 pASN + 0.248709 pARG + 0.256442 pLYS + 0.206566 pGLY + 0.0787758 pHIS + 0.45611 pALA + 0.88 Ca + 0.29439 pGLN + 0.244231 pASP + 0.165404 pTYR + 1.8 K + 0.359404 pLEU + 0.164931 pILE -> | b1_Close | - | - | -
FUMHYDR-RXN:Fumarate hydratase | H2O + FUM <-> MAL | m1_Close | - | SOLYC06G009820.2 or SOLYC06G009830.2 or SOLYC06G009840.2 or SOLYC09G075450.2 | -
MALIC-NAD-RXN:Malate dehydrogenase (oxaloacetate decarboxylating) | NAD + MAL -> CARBON-DIOXIDE + NADH + PYRUVATE | m1_Close | - | - | -
NADPPHOSPHAT-RXN:NIL | NADP + H2O + 0.3 H+ -> 0.3 aPi + 0.7 Pi + NAD | c1_Night | - | - | -
MANNPGUANYLTRANGDP RXN c | GDP-MANNOSE + 0.7 Pi + 0.3 aPi -> 0.5 aGDP + MANNOSE-1P + 0.5 GDP + 0.8 H+ | c1_Night | - | - | -
2.7.7.13-RXN:Mannose-1-phosphate guanylyltransferase | 0.65 GTP + 0.35 aGTP + MANNOSE-1P + H+ -> 0.65 PPI + GDP-MANNOSE + 0.35 aPPI | c1_Night | - | SOLYC09G011220.2 or SOLYC06G051270.2 or SOLYC03G096730.2 or SOLYC03G113790.2 | -
2.7.7.44-RXN:Glucuronate-1-phosphate uridylyltransferase | CPD-510 + 0.5 aUTP + 0.85 H+ + 0.5 UTP <-> UDP-GLUCURONATE + 0.65 PPI + 0.35 aPPI | c1_Night | - | SOLYC04G058070.2 | -
UDP-GLUCURONATE-DECARBOXYLASE-RXN:NIL | H+ + UDP-GLUCURONATE -> UDP-D-XYLOSE + CARBON-DIOXIDE | c1_Night | - | SOLYC09G075110.1 or SOLYC11G066150.1 or SOLYC09G005470.2 or SOLYC04G011400.2 or SOLYC08G079440.1 or SOLYC03G083550.1 or SOLYC12G099480.1 or SOLYC05G054590.2 or SOLYC09G082990.2 or SOLYC10G085920.1 or SOLYC09G005530.2 or SOLYC01G009420.2 or SOLYC11G066720.1 or SOLYC06G074670.2 or SOLYC01G066700.2 or SOLYC05G053790.1 or SOLYC02G069580.2 or SOLYC07G006220.1 or SOLYC09G005810.2 or SOLYC09G075120.2 or SOLYC10G018260.1 or SOLYC05G050990.1 | -
ISOCITDEH-RXN:Isocitrate dehydrogenase (NADP+) | THREO-DS-ISO-CITRATE + NADP <-> 2-KETOGLUTARATE + CARBON-DIOXIDE + NADPH | c1_Night | - | SOLYC02G086610.2 or SOLYC01G005560.2 or SOLYC11G011930.1 | -
ASPAMINOTRANS-RXN:Aspartate aminotransferase | L-ASPARTATE + 2-KETOGLUTARATE <-> OXALACETIC_ACID + GLT | c1_Night | - | SOLYC10G075170.1 or SOLYC04G054710.2 or SOLYC08G079750.2 or SOLYC07G055210.2 or SOLYC03G007070.2 or SOLYC11G044840.1 or SOLYC03G120450.2 or SOLYC08G041870.2 or SOLYC08G068330.2 or SOLYC07G032740.2 | -
GLUTAMINESYN-RXN:Glutamate--ammonia ligase | 0.35 aATP + 0.65 ATP + GLT + AMMONIUM -> GLN + 0.3 aPi + 0.7 Pi + 0.5 aADP + 0.55 H+ + 0.5 ADP | c1_Night | - | SOLYC10G083830.1 or SOLYC04G014510.2 or SOLYC11G011380.1 or SOLYC01G080280.2 or SOLYC12G041870.1 or SOLYC10G083850.1 or SOLYC05G051250.2 or SOLYC01G056450.1 or SOLYC10G083550.1 or SOLYC06G011330.1 | -
GLUTAMINE--TRNA-LIGASE-RXN:Glutamine--tRNA ligase | GLN + GLN_tRNAs + 0.35 aATP + 0.65 ATP + H+ -> Charged GLN tRNAs + 0.35 aPPI + AMP + 0.65 PPI | c1_Night | - | SOLYC01G102410.2 or SOLYC05G009220.2 | -
GLUC1PURIDYLTRANS-RXN:UTP--glucose-1-phosphate uridylyltransferase | GLC-1-P + 0.5 aUTP + 0.85 H+ + 0.5 UTP <-> 0.65 PPI + 0.35 aPPI + UDP_GLUCOSE | c1_Night | - | SOLYC05G054060.2 or SOLYC02G068530.2 or SOLYC04G058070.2 or SOLYC06G051080.2 or SOLYC11G011960.1 or SOLYC01G081520.2 | -
CELLULOSE-SYNTHASE-UDP-FORMING-RXN:Cellulose synthase (UDP-forming) | UDP_GLUCOSE -> CELLULOSE + 0.5 aUDP + 0.5 H+ + 0.5 UDP | c1_Night | - | - | -
UDPKIN-RXN:NIL | 0.5 aUDP + 0.5 UDP + 0.35 aATP + 0.65 ATP + 0.15 H+ <-> 0.5 aUTP + 0.5 UTP + 0.5 aADP + 0.5 ADP | c1_Night | - | SOLYC08G008340.2 or SOLYC06G075470.1 or SOLYC09G055420.1 or SOLYC12G049370.1 or SOLYC06G071960.2 or SOLYC01G089970.2 or SOLYC08G082430.2 or SOLYC03G110960.2 | -
PEPDEPHOS-RXN:Pyruvate kinase | 0.5 ADP + 0.5 aADP + PHOSPHO-ENOL-PYRUVATE + 0.85 H+ -> PYRUVATE + 0.65 ATP + 0.35 aATP | c1_Night | - | SOLYC06G051930.2 or SOLYC08G077180.2 or SOLYC01G106780.2 or SOLYC10G083720.1 or SOLYC09G008840.2 or SOLYC03G007810.2 or SOLYC01G049650.2 or SOLYC11G007690.1 or SOLYC09G082970.2 or SOLYC04G008740.2 | -
PYRUVATEORTHOPHOSPHATE-DIKINASE-RXN:Pyruvate,phosphate dikinase | PYRUVATE + 0.3 aPi + 0.7 Pi + 0.65 ATP + 0.35 aATP -> 0.35 aPPI + 0.65 PPI + PHOSPHO-ENOL-PYRUVATE + AMP + 1.3 H+ | c1_Night | - | SOLYC01G080460.2 | -
2PGADEHYDRAT-RXN:Phosphopyruvate hydratase | 2-PG <-> PHOSPHO-ENOL-PYRUVATE + H2O | c1_Night | - | SOLYC06G076650.2 or SOLYC10G085550.1 or SOLYC09G009020.2 or SOLYC10G045050.1 or SOLYC03G114500.2 | -
PEPCARBOX-RXN:Phosphoenolpyruvate carboxylase | HCO3 + PHOSPHO-ENOL-PYRUVATE + 0.3 H+ -> 0.3 aPi + 0.7 Pi + OXALACETIC_ACID | c1_Night | - | SOLYC10G007290.2 or SOLYC07G062530.2 or SOLYC12G014250.1 or SOLYC07G055060.2 or SOLYC04G006970.2 | -
MALATE-DEH-RXN:Malate dehydrogenase | MAL + NAD <-> NADH + OXALACETIC_ACID + H+ | c1_Night | - | SOLYC01G106480.2 or SOLYC11G007990.1 or SOLYC03G071590.2 or SOLYC01G090710.2 or SOLYC12G014180.1 or SOLYC09G090140.2 or SOLYC09G091070.1 or SOLYC03G115990.1 or SOLYC07G062650.2 or SOLYC02G063490.2 | -
PEPCARBOXYKIN-RXN:Phosphoenolpyruvate carboxykinase (ATP) | 0.35 aATP + 0.65 ATP + 0.15 H+ + OXALACETIC_ACID -> CARBON-DIOXIDE + 0.5 ADP + 0.5 aADP + PHOSPHO-ENOL-PYRUVATE | c1_Night | - | SOLYC04G076880.2 or SOLYC10G086160.1 or SOLYC12G088160.1 | -
RXN0-5224:NIL | CARBON-DIOXIDE + H2O <-> HCO3 + H+ | c1_Night | - | SOLYC10G083890.1 or SOLYC09G008420.2 or SOLYC02G062600.2 or SOLYC06G075060.1 or SOLYC04G080570.2 or SOLYC09G009830.2 or SOLYC02G067750.2 or SOLYC05G005490.2 or SOLYC06G075050.1 or SOLYC02G085040.2 or SOLYC10G079270.1 or SOLYC09G010970.2 or SOLYC03G019720.2 or SOLYC11G069640.1 or SOLYC06G075070.2 or SOLYC02G086820.2 | -
ADENYL-KIN-RXN:Adenylate kinase | 0.35 aATP + 0.65 ATP + AMP + 0.65 H+ <-> ADP + aADP | c1_Night | - | SOLYC08G077300.2 or SOLYC06G065270.2 or SOLYC02G093990.2 or SOLYC09G007180.2 or SOLYC03G111200.2 or SOLYC04G049690.2 or SOLYC06G075310.2 or SOLYC01G088480.2 or SOLYC05G014980.2 or SOLYC03G083610.2 or SOLYC12G010380.1 or SOLYC11G072410.1 or SOLYC03G005050.2 | -
ATP ADP mc | 0.9 ATP [m1_Night] + 0.1 H+ [m1_Night] + 0.5 aADP [c1_Night] + 0.1 aATP [m1_Night] + 0.5 ADP [c1_Night] <-> 0.35 aATP [c1_Night] + 0.8 ADP [m1_Night] + 0.65 ATP [c1_Night] + 0.2 aADP [m1_Night] + 0.15 H+ [c1_Night] | several | - | - | -
GDPKIN-RXN:NIL | 0.9 ATP + 0.2 GDP + 0.8 aGDP + 0.1 aATP <-> 0.8 ADP + 0.2 aADP + 0.1 aGTP + 0.9 GTP + 0.6 H+ | m1_Night | - | SOLYC08G008340.2 or SOLYC06G075470.1 or SOLYC09G055420.1 or SOLYC12G049370.1 or SOLYC06G071960.2 or SOLYC01G089970.2 or SOLYC08G082430.2 or SOLYC03G110960.2 | -
ADENYL-KIN-RXN:Adenylate kinase | 0.9 ATP + AMP + 0.1 aATP + 0.3 H+ <-> 1.6 ADP + 0.4 aADP | m1_Night | - | SOLYC08G077300.2 or SOLYC06G065270.2 or SOLYC02G093990.2 or SOLYC09G007180.2 or SOLYC03G111200.2 or SOLYC04G049690.2 or SOLYC06G075310.2 or SOLYC01G088480.2 or SOLYC05G014980.2 or SOLYC03G083610.2 or SOLYC12G010380.1 or SOLYC11G072410.1 or SOLYC03G005050.2 | -
SUCCCOASYN-RXN:Succinate--CoA ligase (ADP-forming) | SUC-COA + 0.2 aADP + Pi + 0.8 ADP -> CO-A + SUC + 0.1 H+ + 0.1 aATP + 0.9 ATP | m1_Night | - | SOLYC02G005350.2 or SOLYC01G007910.2 or SOLYC06G083790.2 | -
PYRUVDEH-RXN:NIL | CO-A + NAD + PYRUVATE -> ACETYL-COA + NADH + CARBON-DIOXIDE | m1_Night | - | SOLYC07G042920.1 or SOLYC12G009410.1 or SOLYC12G009400.1 or SOLYC04G005080.2 or SOLYC05G056480.2 | -
CITSYN-RXN:Citrate (si)-synthase | ACETYL-COA + H2O + OXALACETIC_ACID -> CO-A + H+ + CIT | m1_Night | - | SOLYC01G073740.2 or SOLYC10G045320.1 or SOLYC12G011000.1 or SOLYC07G055840.2 | -
ACONITATEDEHYDR-RXN:Aconitate hydratase | CIT <-> H2O + CIS-ACONITATE | m1_Night | - | SOLYC07G052350.2 or SOLYC12G005860.1 | -
ACONITATEHYDR-RXN:NIL | H2O + CIS-ACONITATE <-> THREO-DS-ISO-CITRATE | m1_Night | - | SOLYC07G052350.2 or SOLYC12G005860.1 | -
ISOCITDEH-RXN:Isocitrate dehydrogenase (NADP+) | THREO-DS-ISO-CITRATE + NADP <-> NADPH + CARBON-DIOXIDE + 2-KETOGLUTARATE | m1_Night | - | SOLYC02G086610.2 or SOLYC01G005560.2 or SOLYC11G011930.1 | -
2OXOGLUTARATEDEH-RXN:NIL | 2-KETOGLUTARATE + CO-A + NAD -> SUC-COA + NADH + CARBON-DIOXIDE | m1_Night | - | SOLYC04G011350.2 | -
SUCCINATE COA LIGASE GDP FORMING RXN m | SUC-COA + 0.2 GDP + 0.8 aGDP + Pi -> CO-A + SUC + 0.7 H+ + 0.1 aGTP + 0.9 GTP | m1_Night | - | - | -
SUCCINYL-COA-HYDROLASE-RXN:Succinyl-CoA hydrolase | SUC-COA + H2O -> CO-A + H+ + SUC | m1_Night | - | SOLYC01G094530.2 or SOLYC01G094550.2 or SOLYC06G076680.2 or SOLYC06G076690.2 | -
ASPAMINOTRANS-RXN:Aspartate aminotransferase | L-ASPARTATE + 2-KETOGLUTARATE <-> GLT + OXALACETIC_ACID | m1_Night | - | SOLYC10G075170.1 or SOLYC04G054710.2 or SOLYC08G079750.2 or SOLYC07G055210.2 or SOLYC03G007070.2 or SOLYC11G044840.1 or SOLYC03G120450.2 or SOLYC08G041870.2 or SOLYC08G068330.2 or SOLYC07G032740.2 | -
ALANINE-AMINOTRANSFERASE-RXN:Alanine aminotransferase | L-ALPHA-ALANINE + 2-KETOGLUTARATE <-> GLT + PYRUVATE | m1_Night | - | SOLYC03G123610.2 or SOLYC01G017610.1 or SOLYC05G031600.1 or SOLYC01G007940.2 or SOLYC06G063090.2 or SOLYC03G123600.2 or SOLYC11G071280.1 or SOLYC05G013380.2 | -
GLUTAMATE-DEHYDROGENASE-RXN:Glutamate dehydrogenase | NAD + GLT + H2O -> NADH + AMMONIUM + 2-KETOGLUTARATE + H+ | m1_Night | - | SOLYC06G005450.1 or SOLYC10G078550.1 or SOLYC06G033860.1 or SOLYC05G052100.2 or SOLYC03G094010.2 | -
GABATRANSAM-RXN:4-aminobutyrate aminotransferase | 2-KETOGLUTARATE + 4-AMINO-BUTYRATE -> SUCC-S-ALD + GLT | m1_Night | - | SOLYC12G006470.1 or SOLYC08G014610.2 or SOLYC07G043310.2 or SOLYC12G006450.1 | -
GLUTAMINESYN-RXN:Glutamate--ammonia ligase | 0.9 ATP + AMMONIUM + 0.1 aATP + GLT -> 0.8 ADP + 0.2 aADP + 0.9 H+ + GLN + Pi | m1_Night | - | SOLYC10G083830.1 or SOLYC04G014510.2 or SOLYC11G011380.1 or SOLYC01G080280.2 or SOLYC12G041870.1 or SOLYC10G083850.1 or SOLYC05G051250.2 or SOLYC01G056450.1 or SOLYC10G083550.1 or SOLYC06G011330.1 | -
ORNITHINE-GLU-AMINOTRANSFORASE-RXN:Ornithine--oxo-acid aminotransferase | 2-KETOGLUTARATE + L-ORNITHINE <-> L GLUTAMATE GAMMA SEMIALDEHYDE + GLT | m1_Night | - | SOLYC08G048450.2 | -
SPONTPRO-RXN:NIL | L GLUTAMATE GAMMA SEMIALDEHYDE <-> L DELTA1 PYRROLINE 5 CARBOXYLATE + H+ + H2O | m1_Night | - | - | -
RXN-7183:NIL | NADP + L DELTA1 PYRROLINE 5 CARBOXYLATE + 2 H2O -> GLT + NADPH + H+ | m1_Night | - | SOLYC06G071000.2 | -
SUCCINATE-SEMIALDEHYDE-DEHYDROGENASE-RXN:Succinate-semialdehyde dehydrogenase | SUCC-S-ALD + NAD + H2O -> SUC + NADH + 2 H+ | m1_Night | - | SOLYC09G090700.1 | -
RXN-6902:NIL | 4-AMINO-BUTYRATE + PYRUVATE -> SUCC-S-ALD + L-ALPHA-ALANINE | m1_Night | - | SOLYC12G006470.1 or SOLYC08G014610.2 or SOLYC07G043310.2 or SOLYC12G006450.1 | -
MALATE-DEH-RXN:Malate dehydrogenase | MAL + NAD <-> OXALACETIC_ACID + H+ + NADH | m1_Night | - | SOLYC01G106480.2 or SOLYC11G007990.1 or SOLYC03G071590.2 or SOLYC01G090710.2 or SOLYC12G014180.1 or SOLYC09G090140.2 or SOLYC09G091070.1 or SOLYC03G115990.1 or SOLYC07G062650.2 or SOLYC02G063490.2 | -
ISOCITRATE-DEHYDROGENASE-NAD+-RXN:Isocitrate dehydrogenase (NAD+) | NAD + THREO-DS-ISO-CITRATE -> CARBON-DIOXIDE + 2-KETOGLUTARATE + NADH | m1_Night | - | SOLYC08G077920.2 or SOLYC08G077930.2 or SOLYC10G074500.1 or SOLYC02G082860.2 | -
VALINE--TRNA-LIGASE-RXN:Valine--tRNA ligase | VAL + VAL_tRNAs + 0.65 ATP + 0.35 aATP + H+ -> 0.65 PPI + Charged VAL tRNAs + 0.35 aPPI + AMP | c1_Night | - | SOLYC12G019110.1 or SOLYC12G019100.1 or SOLYC09G007540.2 | -
2.7.1.90-RXN:Diphosphate--fructose-6-phosphate 1-phosphotransferase | 0.65 PPI + FRUCTOSE-6P + 0.35 aPPI <-> 0.3 aPi + FRUCTOSE-16-DIPHOSPHATE + 0.7 Pi + 1.05 H+ | c1_Night | - | SOLYC04G026340.1 or SOLYC12G095760.1 or SOLYC04G082880.2 or SOLYC02G081160.2 or SOLYC07G049280.2 | -
F16BDEPHOS-RXN:Fructose-bisphosphatase | FRUCTOSE-16-DIPHOSPHATE + H2O + 0.3 H+ -> 0.3 aPi + 0.7 Pi + FRUCTOSE-6P | c1_Night | - | SOLYC05G052600.2 or SOLYC01G106010.2 or SOLYC10G086720.1 or SOLYC09G011810.2 or SOLYC10G086730.1 or SOLYC12G056530.1 or SOLYC04G071340.2 | -
MANNPISOM-RXN:Mannose-6-phosphate isomerase | FRUCTOSE-6P <-> MANNOSE-6P | c1_Night | - | SOLYC02G063220.2 or SOLYC06G060100.2 or SOLYC02G086090.2 | -
MANNOSE-6-PHOSPHATE-6-REDUCTASE-RXN_c | NADPH + H+ + MANNOSE-6P -> NADP + MANNITOL_1P | c1_Night | - | - | -
MANNITOL-1-PHOSPHATASE-RXN_c | MANNITOL_1P + 0.3 H+ + H2O -> MANNITOL + 0.3 aPi + 0.7 Pi | c1_Night | - | - | -
1.1.1.255-RXN_c | NAD + MANNITOL -> MANNOSE + NADH + H+ | c1_Night | - | - | -
HEXOKINASE_RXN_MANNOSE_c_Night | 0.65 ATP + MANNOSE + 0.35 aATP -> 0.5 ADP + MANNOSE-6P + 0.85 H+ + 0.5 aADP | c1_Night | - | - | -
GDPKIN-RXN:NIL | 0.5 aGDP + 0.35 aATP + 0.5 GDP + 0.65 ATP <-> 0.65 GTP + 0.35 aGTP + 0.5 aADP + 0.5 ADP | c1_Night | - | SOLYC08G008340.2 or SOLYC06G075470.1 or SOLYC09G055420.1 or SOLYC12G049370.1 or SOLYC06G071960.2 or SOLYC01G089970.2 or SOLYC08G082430.2 or SOLYC03G110960.2 | -
ATP ADP Pi pc | 0.5 ADP [c1_Night] + 0.9 ATP [p1_Night] + 0.3 aPi [c1_Night] + 0.1 H+ [p1_Night] + 0.1 aATP [p1_Night] + 0.7 Pi [c1_Night] + 0.5 aADP [c1_Night] <-> 0.35 aATP [c1_Night] + 0.65 ATP [c1_Night] + 0.8 ADP [p1_Night] + 0.2 aADP [p1_Night] + 0.45 H+ [c1_Night] + Pi [p1_Night] | several | - | - | -
GDPKIN-RXN:NIL | 0.2 GDP + 0.8 aGDP + 0.9 ATP + 0.1 aATP <-> 0.8 ADP + 0.6 H+ + 0.2 aADP + 0.9 GTP + 0.1 aGTP | p1_Night | - | SOLYC08G008340.2 or SOLYC06G075470.1 or SOLYC09G055420.1 or SOLYC12G049370.1 or SOLYC06G071960.2 or SOLYC01G089970.2 or SOLYC08G082430.2 or SOLYC03G110960.2 | -
PEPDEPHOS-RXN:Pyruvate kinase | 0.8 ADP + 0.9 H+ + 0.2 aADP + PHOSPHO-ENOL-PYRUVATE -> PYRUVATE + 0.1 aATP + 0.9 ATP | p1_Night | - | SOLYC06G051930.2 or SOLYC08G077180.2 or SOLYC01G106780.2 or SOLYC10G083720.1 or SOLYC09G008840.2 or SOLYC03G007810.2 or SOLYC01G049650.2 or SOLYC11G007690.1 or SOLYC09G082970.2 or SOLYC04G008740.2 | -
ACETOOHBUTSYN-RXN:Acetolactate synthase | 2-OXOBUTANOATE + PYRUVATE + H+ -> 2-ACETO-2-HYDROXY-BUTYRATE + CARBON-DIOXIDE | p1_Night | - | SOLYC07G061940.2 or SOLYC06G059880.2 or SOLYC12G019300.1 or SOLYC03G044330.1 or SOLYC11G008780.1 or SOLYC12G019310.1 | -
ACETOOHBUTREDUCTOISOM-RXN:Ketol-acid reductoisomerase | NADPH + H+ + 2-ACETO-2-HYDROXY-BUTYRATE -> NADP + 1-KETO-2-METHYLVALERATE | p1_Night | - | SOLYC07G053280.2 or SOLYC12G010840.1 | -
DIHYDROXYMETVALDEHYDRAT-RXN:Dihydroxy-acid dehydratase | 1-KETO-2-METHYLVALERATE -> H2O + 2-KETO-3-METHYL-VALERATE | p1_Night | - | SOLYC00G024150.2 or SOLYC05G053540.2 or SOLYC12G043020.1 | -
BRANCHED-CHAINAMINOTRANSFERILEU-RXN:Branched-chain amino acid aminotransferase | ILE + 2-KETOGLUTARATE <-> 2-KETO-3-METHYL-VALERATE + GLT | p1_Night | - | SOLYC01G017610.1 or SOLYC12G088220.1 or SOLYC03G043880.2 or SOLYC04G077240.2 or SOLYC05G031600.1 or SOLYC07G021630.2 or SOLYC02G091970.2 or SOLYC00G178340.1 | -
BRANCHED-CHAINAMINOTRANSFERLEU-RXN:Branched-chain amino acid aminotransferase | LEU + 2-KETOGLUTARATE <-> GLT + 2K-4CH3-PENTANOATE | p1_Night | - | SOLYC01G017610.1 or SOLYC12G088220.1 or SOLYC03G043880.2 or SOLYC04G077240.2 or SOLYC05G031600.1 or SOLYC07G021630.2 or SOLYC02G091970.2 or SOLYC00G178340.1 | -
HISTAMINOTRANS-RXN:Histidinol-phosphate aminotransferase | IMIDAZOLE-ACETOL-P + GLT -> L-HISTIDINOL-P + 2-KETOGLUTARATE | p1_Night | - | SOLYC11G040030.1 or SOLYC04G009350.2 | -
ASPAMINOTRANS-RXN:Aspartate aminotransferase | 2-KETOGLUTARATE + L-ASPARTATE <-> OXALACETIC_ACID + GLT | p1_Night | - | SOLYC10G075170.1 or SOLYC04G054710.2 or SOLYC08G079750.2 or SOLYC07G055210.2 or SOLYC03G007070.2 or SOLYC11G044840.1 or SOLYC03G120450.2 or SOLYC08G041870.2 or SOLYC08G068330.2 or SOLYC07G032740.2 | -
ANTHRANSYN-RXN:Anthranilate synthase | GLN + CHORISMATE <-> PYRUVATE + H+ + GLT + ANTHRANILATE | p1_Night | - | SOLYC12G010180.1 or SOLYC06G005980.2 or SOLYC06G006100.2 or SOLYC04G049360.2 | -
PRTRANS-RXN:Anthranilate phosphoribosyltransferase | 0.55 PPI + N-5-PHOSPHORIBOSYL-ANTHRANILATE + 0.45 bPPI + 0.65 H+ <-> 0.2 aPRPP + ANTHRANILATE + 0.8 PRPP | p1_Night | - | SOLYC04G025540.2 or SOLYC06G071550.2 or SOLYC12G035190.1 | -
ATPPHOSPHORIBOSYLTRANS-RXN:NIL | 0.9 ATP + 0.1 aATP + 0.2 aPRPP + 0.8 PRPP -> 0.55 PPI + PHOSPHORIBOSYL-ATP + 0.75 H+ + 0.45 bPPI | p1_Night | - | SOLYC01G103750.2 or SOLYC03G119280.2 | -
HISTPRATPHYD-RXN:Phosphoribosyl-ATP pyrophosphatase | PHOSPHORIBOSYL-ATP + H2O -> PHOSPHORIBOSYL-AMP + 0.55 PPI + 1.45 H+ + 0.45 bPPI | p1_Night | - | SOLYC10G005930.1 | -
HISTCYCLOHYD-RXN:Phosphoribosyl-AMP cyclohydrolase | H2O + PHOSPHORIBOSYL-AMP -> PHOSPHORIBOSYL-FORMIMINO-AICAR-P | p1_Night | - | SOLYC03G111850.2 or SOLYC10G005930.1 | -
PRIBFAICARPISOM-RXN:N-(5'-phospho-D-ribosylformimino)-5-amino-1-(5''-phosphoribosyl)-4- imidazole carboxamide isomerase | PHOSPHORIBOSYL-FORMIMINO-AICAR-P -> PHOSPHORIBULOSYL-FORMIMINO-AICAR-P | p1_Night | - | SOLYC02G093730.2 or SOLYC05G056150.2 | -
GLUTAMIDOTRANS-RXN:NIL | PHOSPHORIBULOSYL-FORMIMINO-AICAR-P + GLN -> AICAR + GLT + H+ + D-ERYTHRO-IMIDAZOLE-GLYCEROL-P | p1_Night | - | SOLYC07G064810.2 | -
AICARTRANSFORM-RXN:Phosphoribosylaminoimidazolecarboxamide formyltransferase | AICAR + 10-FORMYL-THF -> PHOSPHORIBOSYL-FORMAMIDO-CARBOXAMIDE + THF | p1_Night | - | SOLYC08G075160.2 | -